One subsystem of outputB (diCenzo-GC/Tn-Core), a genome-scale metabolic model of an organism or community that the file does not name: 8 reactions and 7 genes.
The model file names no subsystems; reactions are grouped by the subsystem or pathway that their identifiers have in BiGG, VMH, KEGG or MetaCyc, so a group may be only a fragment of its pathway.

1. Succinyl-CoA:2,3,4,5-tetrahydropyridine-2,6-dicarboxylate, EC 2.3.1.117
   H2O + Succinyl-CoA + tetrahydrodipicolinate <-> CoA + N-Succinyl-L-2-amino-6-oxopimelate  (cytosol)
   Genes: smc01732

2. N-Succinyl-L-2,6-diaminoheptanedioate:2-ocoglytarate, EC 2.6.1.17
   L-Glutamate + N-Succinyl-L-2-amino-6-oxopimelate -> 2-Oxoglutarate + N-Succinyl-L-2,6-diaminopimelate  (cytosol)
   Genes: unknown gene

3. N-Succinyl-LL-2,6-diaminoheptanedioate amidohydrolase, EC 3.5.1.18
   H2O + N-Succinyl-L-2,6-diaminopimelate <-> Succinate + LL-2,6-Diaminopimelate  (cytosol)
   Genes: smc01096

4. LL-2,6-Diaminoheptanedioate 2-epimerase, EC 5.1.1.7
   LL-2,6-Diaminopimelate <-> meso-2,6-Diaminopimelate  (cytosol)
   Genes: smc03856

5. UDP-N-acetylmuramoyl-L-alanyl-D-glutamate:meso-2,6-, EC 6.3.2.13
   ATP + meso-2,6-Diaminopimelate + UDP-N-acetylmuramoyl-L-alanyl-D-glutamate -> H+ + ADP + Phosphate + UDP-N-acetylmuramoyl-L-alanyl-D-gamma-glutamyl-meso-2-6-diaminopimelate  (cytosol)
   Genes: smc01861

6. UDP-N-acetylmuramoyl-L-alanyl-D-glutamyl-meso-2,6-, EC 6.3.2.10, 6.3.2.15
   ATP + UDP-N-acetylmuramoyl-L-alanyl-D-gamma-glutamyl-meso-2-6-diaminopimelate + Ala-Ala -> H+ + ADP + Phosphate + UDP-N-acetylmuramoyl-L-alanyl-D-glutamyl-6-carboxy-L-lysyl-D-alanyl- D-alanine  (cytosol)
   Genes: smc01862

7. meso-2,6-Diaminoheptanedioate carboxy-lyase, EC 4.1.1.20
   H+ + meso-2,6-Diaminopimelate -> CO2 + L-Lysine  (cytosol)
   Genes: smc00723

8. 2,3,4,5-Tetrahydrodipicolinate:NADP+ oxidoreductase, EC 1.3.1.26
   NADP + tetrahydrodipicolinate <-> H+ + NADPH + Dihydrodipicolinate  (cytosol)
   Genes: smc02837

Subsystem: Lysine biosynthesis